Citric Acid Cycle in Clostridium acetobutylicum ATCC 824
Subsystem of Cacetobut_824Reg (ErlonMendes/Engenharia-Quimica-MATLAB), a genome-scale metabolic model of Clostridium acetobutylicum ATCC 824. It holds 7 reactions and 5 genes.
The model file names no subsystems; reactions are grouped by the subsystem or pathway that their identifiers have in BiGG, VMH, KEGG or MetaCyc, so a group may be only a fragment of its pathway.

reaction | equation | compartment | EC | gene rule | PMID
FUM: Fumarase | H2O + Fumarate <=> L-Malate | cytoplasm | 4.2.1.2 | CA_C3090 or CA_C3091 | -
MDH: Malate dehydrogenase | NAD+ + L-Malate <=> H+ + Oxaloacetate + NADH | cytoplasm | 1.1.1.299, 1.1.1.37 | CA_C0566 | -
CS: Citrate synthase | H2O + Oxaloacetate + Acetyl-CoA => H+ + Citrate + CoA | cytoplasm | 2.3.3.1, 2.3.3.16, 2.3.3.3 | - | -
ACONT: Aconitate hydratase | Citrate <=> Isocitrate | cytoplasm | 4.2.1.3 | CA_C0971 | -
ICDHxm: Isocitrate dehydrogenase  NAD | NAD+ + Isocitrate <=> NADH + CO2 + 2-Oxoglutarate | cytoplasm | 1.1.1.286, 1.1.1.41 | CA_C0972 | -
SUCD1: Succinate dehydrogenase | 2 H+ + Fumarate + Ferredoxin (reduced) 2[4Fe-4S] <=> Ferredoxin (oxidized) 2[4Fe-4S] + Succinate | cytoplasm | 1.3.5.1 | - | -
SUCOAS: Succinyl-CoA synthetase (ADP-forming) | ATP C10H12N5O13P3 + CoA + Succinate <=> ADP C10H12N5O10P2 + Phosphate + Succinyl-CoA | cytoplasm | 6.2.1.5 | - | -